Reactions with no subsystem in Shigella flexneri 2a str. 301 (part 1 of 5)
Subsystem of Path2Models BMID000000140653, a genome-scale metabolic model of Shigella flexneri 2a str. 301. It holds 721 reactions and 496 genes.

1. R07462 (MNXR17316_i), EC 2.7.7.73
   C15814 <=> C15815  (intracellular)
   Genes: thiF

2. R07465 (MNXR17319_i)
   2-iminoacetate + C15815 + L-tyrosine zwitterion <=> 4-methyl-5-(2-phosphonatooxyethyl)thiazole(2-)  (intracellular)
   Genes: thiG

3. R07464 (MNXR17318_i)
   4-methyl-5-(2-phosphonatooxyethyl)thiazole(2-) <=> C15815 + 1-deoxy-D-xylulose 5-phosphate(2-) + L-tyrosine zwitterion  (intracellular)
   Genes: thiG or thiH

4. MNXR24802_i, EC 2.8.1.10
   2-iminoacetate + 1-deoxy-D-xylulose 5-phosphate(2-) + a thiocarboxy-adenylated-[ThiS-Protein] <=> a ThiS sulfur-carrier protein + 2 H2O + (R,Z)- 2-(2-carboxy-4-methylthiazol-5(2H)-ylidene)ethyl phosphate  (intracellular)
   Genes: MetaCyc_GD39_222093_MONOMER

5. MNXR24017_i, EC 2.7.7.73
   diphosphate(3-) + a carboxy-adenylated-[ThiS sulfur-carrier protein] <=> a ThiS sulfur-carrier protein + ATP  (intracellular)

6. MNXR57578_i, EC 4.1.99.19
   2 H(+) + 2-iminoacetate + 5'-deoxyadenosine + L-methionine zwitterion + 4-methylphenol + an oxidized electron acceptor <=> S-adenosyl-L-methionine + AH2 + L-tyrosine zwitterion  (intracellular)

7. succinate:acceptor oxidoreductase (MNXR56677_i), EC 1.3.99.1
   AH2 + fumarate(2-) <=> succinate(2-) + an oxidized electron acceptor  (intracellular)
   Genes: sdhB or sdhA or sdhD or sdhC or frdD or frdC or frdB or frdA or MetaCyc_GD39_218557_MONOMER or MetaCyc_GD39_218558_MONOMER or MetaCyc_GD39_222330_MONOMER or MetaCyc_GD39_222331_MONOMER

8. MNXR63289_i
   H(+) + 2-acetyllactate + an oxidized electron acceptor <=> CO(2) + butane-2,3-dione + AH2  (intracellular)

9. D-amino-acid:(acceptor) oxidoreductase (deaminating) (MNXR60369_i), EC 1.4.99.1
   H2O + a D-amino acid + an oxidized electron acceptor <=> H(+) + NH4(+) + AH2 + a 2-oxocarboxylate  (intracellular)
   Genes: MetaCyc_GD39_219180_MONOMER

10. NADH:acceptor oxidoreductase (MNXR56309_i), EC 1.6.99.3, 1.6.99.5
   H(+) + NADH(2-) + an oxidized electron acceptor <=> AH2 + NAD(+)  (intracellular)
   Genes: MetaCyc_GD39_220383_MONOMER or MetaCyc_GD39_220385_MONOMER

11. MNXR62055_i, EC 1.14.-.-
   H2O + 3-demethylubiquinol-8 + an oxidized electron acceptor <=> 5-methoxy-2-methyl-3-octaprenylhydroquinone + AH2 + dioxygen  (intracellular)
   Genes: MetaCyc_GD39_218611_MONOMER

12. MNXR36762_i, EC 2.1.1.201
   H(+) + 5-methoxy-2-methyl-3-octaprenylhydroquinone + S-adenosyl-L-homocysteine <=> S-adenosyl-L-methionine + 6-methoxy-2-octaprenylhydroquinone  (intracellular)

13. MNXR36761_i, EC 1.14.13.-
   H2O + NADP(+) + 6-methoxy-2-octaprenylhydroquinone <=> H(+) + 2-methoxy-6-(all-trans-octaprenyl)phenol + dioxygen + NADPH  (intracellular)

14. MNXR37261_i, EC 1.14.13.83
   H2O + NAD(+) + precorrin-3B <=> H(+) + NADH(2-) + precorrin-3A(7-) + dioxygen  (intracellular)

15. pyruvate:NAD+ 2-oxidoreductase (CoA-acetylating) (MNXR4132_i), EC 1.2.1.-, 1.2.1.51, 1.2.4.1, 1.8.1.4, 2.3.1.12
   CoA + pyruvate + NAD(+) <=> NADH(2-) + CO(2) + acetyl-CoA(4-)  (intracellular)
   Genes: aceE or aceF or lpdA or ybiW or pflB or tdcE or pflD or MetaCyc_GD39_218082_MONOMER

16. Acetyl-CoA:carbon-dioxide ligase (ADP-forming) (MNXR48676_i), EC 6.4.1.2
   acetyl-CoA(4-) + Carboxybiotin-carboxyl-carrier protein <=> malonyl-CoA(5-) + Holo-[carboxylase]  (intracellular)
   Genes: accA or accD or accB or accC

17. biotin-carboxyl-carrier-protein:carbon-dioxide ligase (ADP-forming) (MNXR48675_i), EC 6.3.4.14
   ATP + bicarbonate + Holo-[carboxylase] <=> Carboxybiotin-carboxyl-carrier protein + ADP + phosphate  (intracellular)
   Genes: accC or accA or accD or accB

18. MNXR55828_i, EC 2.3.1.12
   (R)-dihydrolipoamide + acetyl-CoA(4-) <=> CoA + S-acetyldihydrolipoamide  (intracellular)
   Genes: MetaCyc_GD39_218082_MONOMER

19. MNXR61995_i, EC 2.3.1.16
   CoA + 3-oxo-fatty acyl-CoA(4-) <=> acetyl-CoA(4-) + a 2,3,4-saturated fatty acyl CoA  (intracellular)
   Genes: MetaCyc_GD39_220443_MONOMER or MetaCyc_GD39_221957_MONOMER

20. MNXR61858_i, EC 6.2.1.3
   diphosphate(3-) + AMP + a 2,3,4-saturated fatty acyl CoA <=> CoA + ATP + a 2,3,4-saturated fatty acid  (intracellular)
   Genes: MetaCyc_GD39_221069_MONOMER or MetaCyc_GD39_219425_MONOMER

21. MNXR64197_i, EC 3.1.2.2
   H2O + a 2,3,4-saturated fatty acyl CoA <=> H(+) + CoA + a 2,3,4-saturated fatty acid  (intracellular)
   Genes: MetaCyc_GD39_218376_MONOMER

22. MNXR61857_i, EC 1.3.8.-
   an oxidized electron-transfer flavoprotein + a 2,3,4-saturated fatty acyl CoA <=> a reduced electron-transfer flavoprotein + a trans-2-enoyl-CoA  (intracellular)
   Genes: MetaCyc_GD39_218249_MONOMER

23. MNXR62076_i, EC 1.3.8.-
   an oxidized electron-transfer flavoprotein + propanoyl-CoA <=> a reduced electron-transfer flavoprotein + acryloyl-CoA(4-)  (intracellular)
   Genes: MetaCyc_GD39_218249_MONOMER

24. MNXR62459_i, EC 1.3.8.7
   an oxidized electron-transfer flavoprotein + a medium-chain 2,3,4-saturated fatty acyl CoA <=> a reduced electron-transfer flavoprotein + a medium-chain trans-2,3-dehydroacyl-CoA  (intracellular)
   Genes: MetaCyc_GD39_218249_MONOMER

25. MNXR20180_i, EC 1.3.8.1
   crotonoyl-CoA(4-) + a reduced electron-transfer flavoprotein <=> an oxidized electron-transfer flavoprotein + butanoyl-CoA  (intracellular)
   Genes: MetaCyc_GD39_218007_MONOMER

26. MNXR61623_i, EC 2.8.3.9
   acetoacetate + butanoyl-CoA <=> butyrate + acetoacetyl-CoA  (intracellular)
   Genes: MetaCyc_GD39_218196_MONOMER

27. MNXR63284_i, EC 1.1.1.36
   H(+) + NADPH + acetoacetyl-CoA <=> (R)-3-hydroxybutanoyl-CoA(4-) + NADP(+)  (intracellular)
   Genes: MetaCyc_GD39_219099_MONOMER

28. (5Z,13E)-(15S)-9alpha,11alpha,15-trihydroxyprosta-5,13-dienoate:NADP+ 11-oxidoreductase (MNXR6154_i), EC 1.1.1.188
   H(+) + NADPH + prostaglandin D2(1-) <=> prostaglandin F2alpha(1-) + NADP(+)  (intracellular)
   Genes: MetaCyc_GD39_219015_MONOMER or MetaCyc_GD39_219044_MONOMER

29. L-serine:NADP+ 3-oxidoreductase (MNXR3337_i), EC 1.1.1.276
   2 H(+) + L-3-oxoalaninate + NADPH <=> NADP(+) + L-serine  (intracellular)
   Genes: MetaCyc_GD39_219560_MONOMER

30. 3alpha,7alpha,12alpha-trihydroxy-5beta-cholanate:NADP+ 12-oxidoreductase (MNXR7088_i), EC 1.1.1.176
   H(+) + 3alpha,7alpha-dihydroxy-12-oxo-5beta-cholanate + NADPH <=> cholate + NADP(+)  (intracellular)

31. MNXR21502_i, EC 1.1.1.-
   H(+) + NADH(2-) + 3-dehydrocholate <=> cholate + NAD(+)  (intracellular)

32. 3alpha,7alpha,12alpha-Trihydroxy-5beta-cholanate:NAD+ 7-oxidoreductase (MNXR6858_i), EC 1.1.1.159
   H(+) + NADH(2-) + 3alpha,12alpha-dihydroxy-7-oxo-5beta-cholanate <=> cholate + NAD(+)  (intracellular)
   Genes: MetaCyc_GD39_219648_MONOMER

33. 2-Oxoglutarate dehydrogenase complex (MNXR595_i), EC 1.2.1.52, 1.2.4.2, 1.8.1.4, 2.3.1.61
   CoA + 2-oxoglutarate + NAD(+) <=> NADH(2-) + CO(2) + succinyl-CoA(5-)  (intracellular)
   Genes: lpdA or sucB or sucA

34. 2-oxoglutarate:[dihydrolipoyllysine-residue succinyltransferase]-lipoyllysine 2-oxidoreductase (decarboxylating, acceptor-succinylating) (MNXR48458_i), EC 1.2.4.2
   2 H(+) + 2-oxoglutarate + Enzyme N6-(lipoyl)lysine <=> CO(2) + [Dihydrolipoyllysine-residue succinyltransferase] S-succinyldihydrolipoyllysine  (intracellular)
   Genes: lpdA or sucB or sucA

35. R09094 (MNXR55423_i)
   H(+) + formate <=> CO(2) + H2  (intracellular)
   Genes: fdnI or fdnH or fdnG or fdoI or fdoH or fdoG

36. RXN-13158.c (MNXR5662_i), EC 1.1.1.85
   NAD(+) + (2R,3S)-3-isopropylmalate(2-) <=> NADH(2-) + CO(2) + 4-methyl-2-oxopentanoate  (intracellular)
   Genes: leuB

37. MNXR37414_i, EC 2.3.1.47
   H(+) + a pimelyl-[acp] + L-alanine zwitterion <=> 8-amino-7-oxononanoic acid zwitterion + CO(2) + holo-[acyl-carrier protein]  (intracellular)
   Genes: MetaCyc_GD39_218725_MONOMER

38. MNXR37480_i
   a DsrEFH complex + a perthiol <=> [DsrEFH complex] persulfide + holo-[acyl-carrier protein]  (intracellular)

39. MNXR21810_i
   a DsrEFH complex + [DsrC] persulfide <=> [DsrEFH complex] persulfide + a DsrC sulfur carrier protein  (intracellular)

40. MNXR37468_i
   CoA + CO(2) + holo-[acyl-carrier protein] + 2-heptyl-4-quinolone <=> anthraniloyl-CoA(4-) + a 3-oxo-decanoyl-[acp]  (intracellular)

41. MNXR23871_i, EC 1.1.1.100
   H(+) + NADPH + a 3-oxo-decanoyl-[acp] <=> NADP(+) + an (R)-3-hydroxydecanoyl-[acp]  (intracellular)

42. MNXR20342_i, EC 4.2.1.59
   H2O + a trans-Δ2-decenoyl-[acp] <=> an (R)-3-hydroxydecanoyl-[acp]  (intracellular)

43. FABAUNSATDEHYDR-RXN
   an (R)-3-hydroxydecanoyl-[acp] <=> a trans-Δ2-decenoyl-[acp] + H2O  (intracellular)
   Genes: MetaCyc_GD39_218954_MONOMER

44. MNXR20037_i, EC 5.3.3.14
   a cis-Δ3-decenoyl-[acp] <=> a trans-Δ2-decenoyl-[acp]  (intracellular)

45. MNXR23872_i, EC 1.3.1.39
   H(+) + NADPH + a trans-Δ2-decenoyl-[acp] <=> NADP(+) + a decanoyl-[acp]  (intracellular)

46. MNXR63795_i, EC 2.3.1.41
   H(+) + a decanoyl-[acp] + malonyl-CoA <=> CoA + CO(2) + a 3-oxo-dodecanoyl-[acp]  (intracellular)
   Genes: MetaCyc_GD39_219097_MONOMER or MetaCyc_GD39_219101_MONOMER or MetaCyc_GD39_220422_MONOMER

47. MNXR37883_i, EC 2.3.1.41
   CO(2) + a 3-oxo-dodecanoyl-[acp] + holo-[acyl-carrier protein] <=> a decanoyl-[acp] + a malonyl-[acp]  (intracellular)

48. MNXR23951_i, EC 1.3.1.9
   H(+) + NADH(2-) + a trans-Δ2-decenoyl-[acp] <=> a decanoyl-[acp] + NAD(+)  (intracellular)

49. MNXR61444_i, EC 1.1.1.211, 1.1.1.35
   H(+) + NADH(2-) + 3-oxo-fatty acyl-CoA(4-) <=> a (3S)-3-hydroxyacyl-CoA + NAD(+)  (intracellular)

50. MNXR20333_i, EC 4.2.1.17, 4.2.1.74
   H2O + a trans-2-enoyl-CoA <=> a (3S)-3-hydroxyacyl-CoA  (intracellular)

51. MNXR20609_i, EC 5.1.2.3
   a (3R)-3-hydroxyacyl-CoA <=> a (3S)-3-hydroxyacyl-CoA  (intracellular)
   Genes: MetaCyc_GD39_220442_MONOMER

52. MNXR6821_i, EC 1.1.1.11
   H(+) + NADH(2-) + D-xylulose <=> D-arabinitol + NAD(+)  (intracellular)

53. Dihydrolipoamide:NAD+ oxidoreductase (MNXR55548_i), EC 1.8.1.4
   H(+) + NADH(2-) + lipoamide <=> (R)-dihydrolipoamide + NAD(+)  (intracellular)
   Genes: MetaCyc_GD39_218083_MONOMER

54. MNXR37188_i, EC 1.1.1.57
   H(+) + NADH(2-) + keto-D-fructuronate <=> D-mannonate + NAD(+)  (intracellular)
   Genes: MetaCyc_GD39_222219_MONOMER

55. fluoroacetaldehyde:NAD+ oxidoreductase (MNXR8037_i), EC 1.2.1.69
   H2O + fluoroacetaldehyde + NAD(+) <=> 2 H(+) + NADH(2-) + fluoroacetate  (intracellular)

56. MNXR3068_i, EC 1.1.1.286, 1.1.1.41
   D-threo-isocitrate(3-) + NAD(+) <=> NADH(2-) + CO(2) + 2-oxoglutarate  (intracellular)
   Genes: MetaCyc_GD39_219157_MONOMER

57. MNXR61625_i
   CoA + 2-oxoglutarate + NAD(+) <=> NADH(2-) + CO(2) + succinyl-CoA  (intracellular)
   Genes: MetaCyc_GD39_218555_MONOMER

58. MNXR61980_i, EC 2.3.1.46
   CoA + O-succinyl-L-homoserinate(1-) <=> L-homoserine zwitterion + succinyl-CoA  (intracellular)

59. MNXR61879_i, EC 2.3.1.109
   H(+) + CoA + N(2)-(3-carboxylatopropionyl)-L-arginine(1-) <=> L-argininium(1+) + succinyl-CoA  (intracellular)
   Genes: MetaCyc_GD39_219481_MONOMER

60. MNXR62033_i, EC 5.4.99.2
   (R)-methylmalonyl-CoA <=> succinyl-CoA  (intracellular)
   Genes: MetaCyc_GD39_220947_MONOMER

61. MNXR63861_i, EC 2.8.3.-
   propionate + succinyl-CoA <=> succinate(2-) + propanoyl-CoA  (intracellular)

62. MNXR63862_i, EC 4.1.1.41
   H(+) + (R)-methylmalonyl-CoA <=> CO(2) + propanoyl-CoA  (intracellular)
   Genes: MetaCyc_GD39_220949_MONOMER

63. MNXR62028_i, EC 2.3.1.9
   CoA + 2-methylacetoacetyl-CoA(4-) <=> acetyl-CoA(4-) + propanoyl-CoA  (intracellular)
   Genes: MetaCyc_GD39_220897_MONOMER

64. MNXR62031_i, EC 4.1.1.41
   H(+) + (S)-methylmalonyl-CoA <=> CO(2) + propanoyl-CoA  (intracellular)
   Genes: MetaCyc_GD39_220949_MONOMER

65. MNXR62082_i, EC 2.3.1.-
   phosphate + propanoyl-CoA <=> CoA + propanoyl phosphate  (intracellular)

66. MNXR61996_i, EC 2.3.1.-
   formate + propanoyl-CoA <=> CoA + 2-oxobutanoate  (intracellular)
   Genes: MetaCyc_GD39_218898_MONOMER

67. MNXR63566_i, EC 1.3.1.-
   H(+) + NADH(2-) + acryloyl-CoA(4-) <=> NAD(+) + propanoyl-CoA  (intracellular)
   Genes: MetaCyc_GD39_218249_MONOMER

68. glycine:NAD+ oxidoreductase (deaminating) (MNXR7278_i), EC 1.4.1.1, 1.4.1.10
   H2O + glycine + NAD(+) <=> H(+) + NADH(2-) + NH4(+) + glyoxylate  (intracellular)
   Genes: MetaCyc_GD39_220933_MONOMER

69. MNXR3074_i, EC 4.1.3.1
   D-threo-isocitrate(3-) <=> succinate(2-) + glyoxylate  (intracellular)
   Genes: MetaCyc_GD39_222109_MONOMER

70. MNXR22522_i
   2 H2O + acetyl-CoA(4-) <=> 5 H(+) + CoA + glyoxylate  (intracellular)

71. R02508 (MNXR15065_i), EC 2.5.1.48
   H(+) + succinate(2-) + cystathionine <=> L-cysteine zwitterion + O-succinyl-L-homoserinate(1-)  (intracellular)
   Genes: metB

72. O3-acetyl-L-serine:thiosulfate 2-amino-2-carboxyethyltransferase (reducing, L-cysteine-forming) (MNXR15807_i), EC 2.5.1.47, 2.5.1.49, 4.2.99.8
   H(+) + thioredoxin + trioxidosulfanidosulfate(1-) + O-acetyl-L-serine zwitterion <=> thioredoxin disulfide + acetate + L-cysteine zwitterion + HSO(3)(-)  (intracellular)
   Genes: cysK or cysM

73. citrate oxaloacetate-lyase (forming acetate from the pro-S carboxymethyl group of citrate) (MNXR1171_i), EC 4.1.3.6
   citrate <=> acetate + oxaloacetate  (intracellular)
   Genes: citF or citE or citD or gltA or MetaCyc_GD39_218513_MONOMER or MetaCyc_GD39_218515_MONOMER

74. MNXR32316_i, EC 2.1.1.152
   H(+) + S-adenosyl-L-homocysteine + acetate + precorrin-6A <=> precorrin-5(8-) + S-adenosyl-L-methionine + H2O  (intracellular)

75. MNXR23718_i, EC 2.1.1.64
   H(+) + ubiquinol-7 + S-adenosyl-L-homocysteine <=> S-adenosyl-L-methionine + 3-demethylubiquinol-7  (intracellular)
   Genes: MetaCyc_GD39_220335_MONOMER

76. R02961 (MNXR19359_i), EC 2.1.1.72
   H(+) + DNA-6-Methyl-Amino-Purines + S-adenosyl-L-homocysteine <=> DNA-Adenines + S-adenosyl-L-methionine  (intracellular)
   Genes: MetaCyc_GD39_221351_MONOMER

77. MNXR64212_i, EC 2.1.1.35
   H(+) + S-adenosyl-L-homocysteine + a tRNA containing 5-methyluridine54 <=> S-adenosyl-L-methionine + a tRNA uridine54  (intracellular)
   Genes: MetaCyc_GD39_222077_MONOMER

78. MNXR36765_i, EC 2.1.1.131
   2 H(+) + precorrin-4(8-) + S-adenosyl-L-homocysteine <=> S-adenosyl-L-methionine + precorrin-3B  (intracellular)

79. TRNA-GUANINE-N1--METHYLTRANSFERASE-RXN
   polynucleotide + S-adenosyl-L-methionine <=> S-adenosyl-L-homocysteine + tRNA containing N1-methylguanine:  (intracellular)
   Genes: MetaCyc_GD39_220700_MONOMER

80. MNXR62389_i, EC 2.1.1.197
   S-adenosyl-L-homocysteine + malonyl-CoA methyl ester <=> S-adenosyl-L-methionine + malonyl-CoA  (intracellular)

81. MNXR61944_i, EC 2.3.1.86
   H(+) + NADH(2-) + acetyl-CoA(4-) + NADPH + malonyl-CoA <=> CoA + CO(2) + acyl-CoA + NADP(+) + NAD(+)  (intracellular)
   Genes: MetaCyc_GD39_221069_MONOMER

82. MNXR22988_i, EC 6.2.1.3
   diphosphate(3-) + AMP + acyl-CoA <=> CoA + ATP + oleate  (intracellular)
   Genes: MetaCyc_GD39_221069_MONOMER or MetaCyc_GD39_219425_MONOMER

83. MNXR22837_i, EC 2.1.1.-
   H(+) + dihydrosterculate + S-adenosyl-L-homocysteine <=> S-adenosyl-L-methionine + oleate  (intracellular)
   Genes: MetaCyc_GD39_219693_MONOMER

84. S-adenosyl-L-methionine:tRNA 5-methylaminomethyl-2-thiouridine methyltransferase (MNXR59168_i), EC 2.1.1.61
   H(+) + S-adenosyl-L-homocysteine + tRNA containing 5-methylaminomethyl-2-thiouridylate <=> S-adenosyl-L-methionine + a tRNA containing 5-aminomethyl-2-thiouridine  (intracellular)
   Genes: MetaCyc_GD39_220423_MONOMER or MetaCyc_GD39_219154_MONOMER

85. MNXR35271_i, EC 2.1.1.64
   H(+) + S-adenosyl-L-homocysteine + ubiquinol-9 <=> S-adenosyl-L-methionine + 3-demethylubiquinol-9  (intracellular)
   Genes: MetaCyc_GD39_220335_MONOMER

86. MNXR23725_i, EC 2.1.1.64
   H(+) + S-adenosyl-L-homocysteine + ubiquinol-10 <=> S-adenosyl-L-methionine + 3-demethylubiquinol-10  (intracellular)

87. MNXR21696_i, EC 2.1.1.64
   H(+) + an ubiquinol + S-adenosyl-L-homocysteine <=> S-adenosyl-L-methionine + a demethylated ubiquinol  (intracellular)
   Genes: MetaCyc_GD39_220335_MONOMER

88. 2.1.1.61-RXN (_2.1.1.61-RXN)
   polynucleotide + S-adenosyl-L-methionine <=> S-adenosyl-L-homocysteine + tRNA containing 5-methylaminomethyl-2-thiouridylate  (intracellular)
   Genes: MetaCyc_GD39_219154_MONOMER

89. MNXR24134_i
   selenophosphate + tRNA containing 5-methylaminomethyl-2-thiouridylate <=> tRNA containing 5-methylaminomethyl-2-selenouridine + unknown  (intracellular)
   Genes: MetaCyc_GD39_218422_MONOMER

90. MNXR23444_i, EC 1.14.99.40
   H(+) + NADH(2-) + FMNH2 + dioxygen <=> 5,6-dimethylbenzimidazole + D-erythrose 4-phosphate(2-) + unknown + NAD(+)  (intracellular)

91. MNXR5767_i, EC 1.1.1.-, 1.1.1.41
   H(+) + NADH(2-) + oxalatosuccinate(3-) <=> D-threo-isocitrate(3-) + NAD(+)  (intracellular)
   Genes: MetaCyc_GD39_219157_MONOMER

92. RXN-7712
   2-oxoglutarate + CO(2) + NADPH <=> D-threo-isocitrate(3-) + NADP(+)  (intracellular)
   Genes: MetaCyc_GD39_219157_MONOMER

93. MNXR444_i, EC 4.2.1.3
   H2O + cis-aconitate(3-) <=> D-threo-isocitrate(3-)  (intracellular)
   Genes: MetaCyc_GD39_218085_MONOMER or MetaCyc_GD39_219282_MONOMER

94. MNXR3069_i, EC 1.1.1.42
   D-threo-isocitrate(3-) + NADP(+) <=> CO(2) + 2-oxoglutarate + NADPH  (intracellular)
   Genes: MetaCyc_GD39_219157_MONOMER

95. dTDP-4-amino-4,6-dideoxy-D-galactose:2-oxoglutarate aminotransferase (MNXR33700_i), EC 2.6.1.-, 2.6.1.59
   dTDP-4-amino-4,6-dideoxy-D-galactose + 2-oxoglutarate <=> dTDP-4-dehydro-6-deoxy-alpha-D-glucose + L-glutamate  (intracellular)

96. MNXR63924_i, EC 2.4.1.-
   2 H(+) + diphosphate(3-) + AMP + glutamyl-queuosine at position 34 of a tRNAAsp <=> ATP + L-glutamate + queuosine at position 34 of a tRNAAsp  (intracellular)
   Genes: MetaCyc_GD39_218106_MONOMER

97. MNXR61606_i, EC 2.6.1.57
   2-oxoglutarate + aromatic amino acid <=> L-glutamate + an aromatic oxo-acid  (intracellular)
   Genes: MetaCyc_GD39_218925_MONOMER or MetaCyc_GD39_222174_MONOMER

98. putrescine aminotransferase (MNXR36811_i), EC 2.6.1.82
   putrescine + 2-oxoglutarate <=> 1-pyrroline + H2O + L-glutamate  (intracellular)
   Genes: MetaCyc_GD39_221163_MONOMER

99. MNXR19607_i, EC 1.2.4.2
   2 H(+) + a [2-oxoglutarate dehydrogenase E2 protein] N6-lipoyl-L-lysine + 2-oxoglutarate <=> a [2-oxoglutarate dehydrogenase E2 protein] N6-S-succinyldihydrolipoyl-L-lysine + CO(2)  (intracellular)
   Genes: MetaCyc_GD39_218555_MONOMER

100. MNXR63852_i, EC 2.3.1.61
   H(+) + a [2-oxoglutarate dehydrogenase E2 protein] N6-dihydrolipoyl-L-lysine + succinyl-CoA <=> CoA + a [2-oxoglutarate dehydrogenase E2 protein] N6-S-succinyldihydrolipoyl-L-lysine  (intracellular)
   Genes: MetaCyc_GD39_218554_MONOMER

101. MNXR62057_i, EC 4.1.1.8
   H(+) + oxalyl-CoA(5-) <=> CO(2) + formyl-CoA  (intracellular)
   Genes: MetaCyc_GD39_220464_MONOMER

102. MNXR63855_i, EC 2.8.3.16
   formate + oxalyl-CoA(5-) <=> oxalate(2-) + formyl-CoA  (intracellular)
   Genes: MetaCyc_GD39_220465_MONOMER

103. MNXR62056_i, EC 2.8.3.2
   succinate(2-) + oxalyl-CoA(5-) <=> oxalate(2-) + succinyl-CoA  (intracellular)

104. MNXR64196_i, EC 2.3.1.117
   H2O + (S)-2,3,4,5-tetrahydrodipicolinate(2-) + succinyl-CoA <=> CoA + L-2-succinylamino-6-oxoheptanedioate(3-)  (intracellular)
   Genes: MetaCyc_GD39_218126_MONOMER

105. MNXR64187_i, EC 6.2.1.5
   ADP + phosphate + succinyl-CoA <=> CoA + succinate(2-) + ATP  (intracellular)
   Genes: MetaCyc_GD39_218552_MONOMER or MetaCyc_GD39_218553_MONOMER

106. MNXR62034_i, EC 3.7.1.14
   H2O + (2Z,4E)-2-hydroxy-6-oxonona-2,4-diene-1,9-dioate <=> H(+) + succinate(2-) + 2-Hydroxy-2,4-pentadienoate  (intracellular)

107. MNXR52112_i, EC 1.3.5.4
   succinate(2-) + a menaquinone <=> a menaquinol + fumarate(2-)  (intracellular)

108. MNXR52426_i, EC 1.7.5.1
   2 H(+) + nitrite + H2O + a menaquinone <=> 2 H(+) + nitrate + a menaquinol  (intracellular)

109. MNXR52433_i, EC 1.7.2.3
   H2O + trimethylamine + a menaquinone <=> H(+) + a menaquinol + trimethylamine N-oxide  (intracellular)
   Genes: MetaCyc_GD39_219922_MONOMER or MetaCyc_GD39_221637_MONOMER

110. MNXR52032_i, EC 1.8.5.3
   H2O + dimethyl sulfide + a menaquinone <=> a menaquinol + dimethyl sulfoxide  (intracellular)
   Genes: MetaCyc_GD39_218853_MONOMER or MetaCyc_GD39_218854_MONOMER or MetaCyc_GD39_218855_MONOMER or MetaCyc_GD39_219602_MONOMER or MetaCyc_GD39_219612_MONOMER

111. MNXR52040_i, EC 1.1.5.6
   2 H(+) + formate + a menaquinone <=> H(+) + CO(2) + a menaquinol  (intracellular)
   Genes: MetaCyc_GD39_219754_MONOMER or MetaCyc_GD39_222004_MONOMER or MetaCyc_GD39_222005_MONOMER or MetaCyc_GD39_222006_MONOMER

112. MNXR63898_i, EC 1.12.99.6
   2 H(+) + H2 + a menaquinone <=> 2 H(+) + a menaquinol  (intracellular)
   Genes: MetaCyc_GD39_218974_MONOMER or MetaCyc_GD39_221091_MONOMER or MetaCyc_GD39_218975_MONOMER or MetaCyc_GD39_221089_MONOMER or MetaCyc_GD39_221092_MONOMER

113. MNXR62335_i, EC 1.1.5.6
   H(+) + an electron-transfer-related quinone + formate <=> CO(2) + an electron-transfer-related quinol  (intracellular)
   Genes: MetaCyc_GD39_219754_MONOMER

114. MNXR49865_i, EC 1.1.5.3
   glycerone phosphate + an electron-transfer-related quinol <=> an electron-transfer-related quinone + sn-glycerol 3-phosphate(2-)  (intracellular)
   Genes: MetaCyc_GD39_220348_MONOMER or MetaCyc_GD39_220346_MONOMER or MetaCyc_GD39_220347_MONOMER or MetaCyc_GD39_221505_MONOMER

115. MNXR49244_i, EC 1.1.5.-
   pyruvate + an electron-transfer-related quinol <=> an electron-transfer-related quinone + (R)-lactate  (intracellular)

116. MNXR62064_i, EC 2.7.8.20
   an MDO-6-(glycerophospho)-D-glucose + 1,2-diacyl-sn-glycerol <=> an MDO-O-glucose + sn-glycerol 3-phosphate(2-)  (intracellular)
   Genes: MetaCyc_GD39_222406_MONOMER

117. MNXR63889_i
   H(+) + ADP + 3-(3-sn-phosphatidyl)-sn-glycerol 1-phosphate <=> ATP + sn-glycerol 3-phosphate(2-)  (intracellular)
   Genes: MetaCyc_GD39_220170_MONOMER

118. MNXR37894_i, EC 2.3.1.-
   1-acyl-sn-glycerol 3-phosphate + phosphate <=> acyl monophosphate + sn-glycerol 3-phosphate(2-)  (intracellular)

119. Acyl phosphate phosphohydrolase (MNXR6741_i), EC 3.6.1.7
   H(+) + fatty acid anion + phosphate <=> acyl monophosphate + H2O  (intracellular)
   Genes: MetaCyc_GD39_218970_MONOMER

120. Glycerophosphodiester glycerophosphohydrolase (MNXR59196_i), EC 3.1.4.46
   H2O + glycerol 1-phosphodiester <=> H(+) + sn-glycerol 3-phosphate(2-) + a primary alcohol  (intracellular)
   Genes: MetaCyc_GD39_220344_MONOMER or MetaCyc_GD39_221523_MONOMER

121. Carboxylic-ester hydrolase (MNXR59173_i), EC 3.1.1.1
   H(+) + fatty acid anion + a primary alcohol <=> carboxylic ester + H2O  (intracellular)
   Genes: MetaCyc_GD39_221492_MONOMER

122. MNXR61891_i, EC 3.2.1.31
   acceptor beta-D-glucuronoside + H2O <=> a primary alcohol + D-glucuronate  (intracellular)
   Genes: MetaCyc_GD39_219644_MONOMER

123. phosphate-monoester phosphohydrolase (MNXR56440_i), EC 3.1.3.1, 3.1.3.2
   a primary alcohol + phosphate <=> phosphate monoester (0) + H2O  (intracellular)
   Genes: MetaCyc_GD39_218208_MONOMER or MetaCyc_GD39_220806_MONOMER or MetaCyc_GD39_222172_MONOMER

124. MNXR61450_i, EC 1.11.1.15
   [protein]-disulfide + H2O + a primary alcohol <=> alkyl hydroperoxide + 2 peptidyl-cysteine  (intracellular)
   Genes: MetaCyc_GD39_218505_MONOMER

125. MNXR62107_i, EC 1.8.1.-
   H2O + NAD(+) + a primary alcohol <=> H(+) + NADH(2-) + alkyl hydroperoxide  (intracellular)
   Genes: MetaCyc_GD39_218505_MONOMER or MetaCyc_GD39_218506_MONOMER

126. MNXR63926_i, EC 1.11.1.15
   thioredoxin + alkyl hydroperoxide <=> thioredoxin disulfide + H2O + a primary alcohol  (intracellular)
   Genes: MetaCyc_GD39_219332_MONOMER or MetaCyc_GD39_220552_MONOMER or MetaCyc_GD39_218505_MONOMER

127. MNXR63936_i, EC 1.-.-.-
   thioredoxin + biotinate sulfoxide <=> thioredoxin disulfide + H2O + biotin  (intracellular)
   Genes: MetaCyc_GD39_219922_MONOMER or MetaCyc_GD39_221637_MONOMER

128. MNXR49040_i, EC 2.8.1.6
   H(+) + biotin + 2 5'-deoxyadenosine + 2 L-methionine zwitterion + an unsulfurated sulfur acceptor <=> dethiobiotin(1-) + 2 S-adenosyl-L-methionine + S-sulfanyl-[acceptor]  (intracellular)

129. MNXR13760_i, EC 2.1.1.64
   H(+) + S-adenosyl-L-homocysteine + ubiquinol-6 <=> S-adenosyl-L-methionine + 3-demethylubiquinol-6  (intracellular)
   Genes: MetaCyc_GD39_220335_MONOMER

130. MNXR24120_i, EC 2.4.99.17
   2 H(+) + an epoxyqueuosine34 in tRNA + adenine + L-methionine zwitterion <=> a 7-aminomethyl-7-deazaguanosine34 in tRNA + S-adenosyl-L-methionine  (intracellular)
   Genes: MetaCyc_GD39_218321_MONOMER

131. MNXR63854_i, EC 2.4.2.29
   7-ammoniomethyl-7-deazaguanine + a guanine34 in tRNA <=> a 7-aminomethyl-7-deazaguanosine34 in tRNA + guanine  (intracellular)
   Genes: MetaCyc_GD39_218322_MONOMER

132. MNXR24172_i, EC 3.2.2.1
   H2O + guanosine <=> aldehydo-D-ribose + guanine  (intracellular)

133. MNXR20463_i, EC 3.2.2.2
   H2O + inosine <=> aldehydo-D-ribose + hypoxanthine  (intracellular)

134. MNXR20082_i, EC 3.2.2.7
   H2O + adenosine <=> adenine + aldehydo-D-ribose  (intracellular)

135. MNXR22786_i
   H(+) + ribose-1-arsenate + dihydrolipoate <=> lipoate + aldehydo-D-ribose + arsenite(1-)  (intracellular)
   Genes: MetaCyc_GD39_221593_MONOMER

136. MNXR6175_i, EC 3.2.2.3
   H2O + uridine <=> uracil + aldehydo-D-ribose  (intracellular)

137. MNXR37246_i, EC 3.2.2.1
   H2O + purine ribonucleoside <=> aldehydo-D-ribose + purine nucleobase  (intracellular)
   Genes: MetaCyc_GD39_217998_MONOMER or MetaCyc_GD39_218621_MONOMER or MetaCyc_GD39_220268_MONOMER

138. MNXR62118_i, EC 2.7.1.15
   H(+) + ADP + D-ribose 5-phosphate <=> aldehydo-D-ribose + ATP  (intracellular)
   Genes: MetaCyc_GD39_221874_MONOMER

139. MNXR37677_i, EC 2.4.2.1
   purine ribonucleoside + arsenate(2-) <=> ribose-1-arsenate + purine nucleobase  (intracellular)
   Genes: MetaCyc_GD39_222432_MONOMER

140. MNXR37237_i, EC 2.4.2.1
   purine ribonucleoside + phosphate <=> alpha-D-ribose 1-phosphate(2-) + purine nucleobase  (intracellular)
   Genes: MetaCyc_GD39_222432_MONOMER

141. MNXR24137_i, EC 3.2.2.27
   uracil + an AP(apurinic or apyrimidinic) site created by glycosylic bond cleavage <=> a DNA with uracil  (intracellular)
   Genes: MetaCyc_GD39_220671_MONOMER

142. MNXR24028_i, EC 1.20.4.1
   H2O + arsenite(1-) + an oxidized glutaredoxin <=> a reduced glutaredoxin + arsenate(2-)  (intracellular)
   Genes: MetaCyc_GD39_221593_MONOMER

143. MNXR20655_i, EC 1.8.4.-
   2 glutathione + an oxidized glutaredoxin <=> glutathione disulfide(2-) + a reduced glutaredoxin  (intracellular)

144. MNXR21667_i, EC 2.4.2.1
   5'-chloro-5'-deoxyadenosine + phosphate <=> 5-chloro-5-deoxyribose 1-phosphate + adenine  (intracellular)
   Genes: MetaCyc_GD39_222432_MONOMER

145. MNXR21687_i, EC 2.4.2.1
   5'-deoxy-5'-fluoroadenosine + phosphate <=> 5-fluoro-5-deoxy-D-ribose-1-phosphate + adenine  (intracellular)
   Genes: MetaCyc_GD39_222432_MONOMER

146. MNXR21688_i, EC 5.3.1.-
   5-fluoro-5-deoxy-D-ribose-1-phosphate <=> 5-fluoro-5-deoxy-d-ribulose-1-phosphate  (intracellular)

147. MNXR21689_i
   fluoroacetaldehyde + glycerone phosphate <=> 5-fluoro-5-deoxy-d-ribulose-1-phosphate  (intracellular)

148. MNXR62085_i, EC 2.4.2.29
   H(+) + queuine + a guanine34 in tRNA <=> guanine + queuosine at position 34 of a tRNA  (intracellular)
   Genes: MetaCyc_GD39_218322_MONOMER

149. MNXR49556_i
   an epoxyqueuosine34 in tRNA <=> queuosine at position 34 of a tRNA  (intracellular)

150. MNXR20781_i, EC 1.97.1.-
   S-adenosyl-L-methionine + an inactive ribonucleoside triphosphate reductase <=> an active ribonucleoside triphosphate reductase + 5'-deoxyadenosine + L-methionine zwitterion  (intracellular)
   Genes: MetaCyc_GD39_222272_MONOMER